Atrazine degradation in Acinetobacter pittii ANC 4050
Subsystem of AGORA2 Acinetobacter pittii ANC 4050, a genome-scale metabolic model of Acinetobacter pittii ANC 4050, version 2.01. It holds 4 reactions and 5 genes.

- Biuret + H2O <-> Allophanate + Ammonium in the cytosol. biuret amidohydrolase, encoded by F931_RS13685 or WP_016142491.1 or F931_RS17265 or WP_016141925.1.
- Biuret + H2O + H+ <-> CO2 + Ammonium + Urea in the cytosol. Biuret amidohydrolase, encoded by F931_RS13685 or WP_016142491.1 or F931_RS17265 or WP_016141925.1.
- H2O + H+ + Hydroxyatrazine <-> Ethylamine + N-Isopropylammelide in the cytosol. 4-(Ethylamino)-2-hydroxy-6-(isopropylamino)-1,3,5-triazine ethylaminohydrolase, encoded by F931_RS14645.
- 2-Chloro-4-hydroxy-6-amino-1,3,5-triazine + H2O <-> Hydrochloric Acid + Ammelide in the cytosol. 4-(Ethylamino)-2-hydroxy-6-(isopropylamino)-1,3,5-triazine ethylaminohydrolase, encoded by F931_RS14645.